One subsystem of 1316413.3 (emmamglass/Bacterial_Pathogens_GENRE_Database), a genome-scale metabolic model of Streptococcus salivarius: 6 reactions and 7 genes.
The model file names no subsystems; reactions are grouped by the subsystem or pathway that their identifiers have in BiGG, VMH, KEGG or MetaCyc, so a group may be only a fragment of its pathway.
The model names genes by KEGG entries, such as ssah:HSISS4_01783. These are probably homologs, not this organism's own genes.

1. primary_alcohol:NAD+ oxidoreductase, EC 1.1.1.1, 1.1.1.71
   1-Alcohol + NAD <-> RCHO + NADH + H+  (cytosol)
   Genes: ssah:HSISS4_01783 or ste:STER_0949 or ene:ENT_01630 or btc:CT43_CH3435 or ssah:HSISS4_01053

2. Butanoyl-CoA:oxygen 2-oxidoreductase, EC 1.3.3.6, 1.3.8.1, 1.3.99.-
   FAD + Butyryl-CoA <-> Crotonyl-CoA + FADH2  (cytosol)
   Genes: ppj:RK21_01261

3. Probable Enoyl-Coa Hydratase/Isomerase, EC 4.2.1.-, 4.2.1.17, 4.2.1.55
   Crotonyl-CoA + H2O <-> (S)-3-Hydroxybutyryl-CoA  (cytosol)
   Genes: dex:HWD60_13890

4. Lauroyl-CoA:(acceptor) 2,3-oxidoreductase, EC 1.3.3.6, 1.3.99.-, 1.3.99.13
   FADH2 + (2E)-Dodecenoyl-CoA -> Lauroyl-CoA + FAD  (cytosol)
   Genes: ppj:RK21_01261

5. Octanoyl-CoA:oxygen 2-oxidoreductase, EC 1.3.3.6, 1.3.99.-, 1.3.99.13
   FADH2 + (2E)-Octenoyl-CoA -> Octanoyl-CoA + FAD  (cytosol)
   Genes: ppj:RK21_01261

6. Decanoyl-CoA:(acceptor) 2,3-oxidoreductase, EC 1.3.3.6, 1.3.99.-, 1.3.99.13
   FADH2 + (2E)-Decenoyl-CoA -> Decanoyl-CoA + FAD  (cytosol)
   Genes: ppj:RK21_01261

Genes: ssah:HSISS4_01783, ste:STER_0949, ene:ENT_01630, btc:CT43_CH3435, ssah:HSISS4_01053, dex:HWD60_13890, ppj:RK21_01261

Subsystem: Fatty Acid Degradation